One subsystem of Published model iCA1273, a genome-scale metabolic model of an organism that the file does not name: 4 reactions and 6 genes.
The model file names no subsystems; reactions are grouped by the subsystem or pathway that their identifiers have in BiGG, VMH, KEGG or MetaCyc, so a group may be only a fragment of its pathway.

1. raffinose hydrolase, EC 3.2.1.26
   H2O + Raffinose -> D Fructose + Melibiose  (periplasm)
   Genes: ECW_m2596

2. D Galactosamine transport via PEPPyr periplasm
   D Galactosamine [periplasm] + Phosphoenolpyruvate [cytosol] -> D Galactosamine 6 phosphate [cytosol] + Pyruvate [cytosol]
   Genes: ECW_m3404 and ECW_m3408 and ECW_m3409 and ECW_m3410

3. N Acetyl D Galactosamine 6 phosphate isomerase, EC 3.5.99, 5.3.1.-
   D Galactosamine 6 phosphate + H2O -> Ammonium + D Tagatose 6 phosphate  (cytosol)
   Genes: ECW_m3411

4. D Galactosamine 6 phosphate isomerase
   N Acetyl D galactosamine 6 phosphate + H2O -> D Galactosamine 6 phosphate + Ammonium  (cytosol)
   Genes: ECW_m3411

Genes: ECW_m2596, ECW_m3404, ECW_m3408, ECW_m3409, ECW_m3410, ECW_m3411

Subsystem: Alternate Carbon source